One subsystem of pfal_GII (Chenmengpin/computational-biology), a genome-scale metabolic model of Plasmodium falciparum 3D7: 19 reactions and 10 genes.

- L-Aspartate + Carbamoylphosphate => N-Carbamoyl-L-aspartate + H+ + Phosphate in the cytosol. aspartate carbamoyltransferase (EC 2.1.3.2), encoded by ATCase [PF3D7_1344800].
- Deoxyadenosine + H+ + H2O => Deoxyinosine + Ammonium in the cytosol. Deoxyadenosine deaminase (EC 3.5.4.4), encoded by ADA [PF3D7_1029600].
- Deoxyinosine + Phosphate <=> 2-Deoxy-D-ribose1-phosphate + Hypoxanthine in the cytosol. purine-nucleoside phosphorylase (EC 2.4.2.1, 2.4.2.4), encoded by PNP [PF3D7_0513300].
- Deoxyguanosine + Phosphate <=> 2-Deoxy-D-ribose1-phosphate + Guanine in the cytosol. purine-nucleoside phosphorylase (Deoxyguanosine) (EC 2.4.2.1, 2.4.2.4), encoded by PNP [PF3D7_0513300].
- Deoxyadenosine + Phosphate <=> 2-Deoxy-D-ribose1-phosphate + Adenine in the cytosol. purine-nucleoside phosphorylase (EC 2.4.2.1), encoded by PNP [PF3D7_0513300].
- Guanosine + Phosphate <=> Guanine + alpha-D-Ribose1-phosphate in the cytosol. purine-nucleoside phosphorylase (Guanosine) (EC 2.4.2.1, 2.4.2.15), encoded by PNP [PF3D7_0513300].
- Inosine + Phosphate <=> Hypoxanthine + alpha-D-Ribose1-phosphate in the cytosol. purine-nucleoside phosphorylase (Inosine) (EC 2.4.2.1, 2.4.2.15), encoded by PNP [PF3D7_0513300].
- 5-Methylthioinosine + Phosphate <=> 5-Methylthio-5-deoxy-D-ribose1-phosphate + Hypoxanthine in the cytosol. purine-nucleoside phosphorylase (5MTI) (EC 2.4.2.1), encoded by PNP [PF3D7_0513300].
- Phosphate + Uridine <=> alpha-D-Ribose1-phosphate + Uracil in the cytosol. pyrimidine-nucleoside phosphorylase (uracil) (EC 2.4.2.2, 2.4.2.3), encoded by PNP [PF3D7_0513300].
- ATP + H2O + L-Methionine => S-Adenosyl-L-methionine + Phosphate + Diphosphate in the cytosol. methionine adenosyltransferase (EC 2.5.1.6), encoded by SAMS [PF3D7_0922200].
- S-Adenosyl-L-methionine + H+ => S-Adenosylmethioninamine + CO2 in the cytosol. adenosylmethionine decarboxylase (EC 4.1.1.50), encoded by AdoMetDC/ODC [PF3D7_1033100].
- S-Adenosylmethioninamine + Putrescine => 5-Methylthioadenosine + H+ + Spermidine in the cytosol. spermidine synthase (EC 2.5.1.16), encoded by SPDS [PF3D7_1129000].
- 5-Methylthioadenosine + H+ + H2O => 5-Methylthioinosine + Ammonium in the cytosol. methylthioadenosine deaminase, encoded by ADA [PF3D7_1029600].
- S-Adenosylmethioninamine + Spermidine => 5-Methylthioadenosine + H+ + Spermine in the cytosol. spermine synthase (EC 2.5.1.16, 2.5.1.22), encoded by SPDS [PF3D7_1129000].
- S-Adenosyl-L-methionine + L-Methionine => S Methyl L methionine + S-Adenosyl-L-homocysteine in the cytosol. S-adenosyl-L-methionine-dependent methyltransferase, encoded by RCM1 [PF3D7_1020400] or PF3D7_0522300.
- S-Adenosyl-L-homocysteine + H2O => Adenosine + L-Homocysteine in the cytosol. adenosylhomocysteinase (EC 3.3.1.1), encoded by SAHH [PF3D7_0520900].
- Adenosine + H+ + H2O => Inosine + Ammonium in the cytosol. Adenosine deaminase (EC 3.5.4.4), encoded by ADA [PF3D7_1029600].
- H+ + Ornithine => CO2 + Putrescine in the cytosol. Ornithine Decarboxylase (EC 4.1.1.17), encoded by AdoMetDC/ODC [PF3D7_1033100].
- 3 S-Adenosyl-L-methionine + Ethanolaminephosphate => 3 S-Adenosyl-L-homocysteine + Cholinephosphate + 3 H+ in the Golgi. Phosphoethanolamine methyltransferase (golgi), encoded by PMT [PF3D7_1343000].

Subsystem: Methionine and Polyamine metabolism